Nucleotide excision repair - Burkholderia thailandensis E444
KEGG pathway btj03420
Organism: Burkholderia thailandensis E444 (Prokaryotes > Bacteria > Betaproteobacteria > Burkholderia)
Projected from a reference pathway through KEGG orthologs, so not all of it need apply to this organism.
Class: Genetic Information Processing > Replication and repair

[Genes]
- mfd (BTJ_531): transcription-repair coupling factor [K03723; EC 5.6.2.4]
- uvrA (BTJ_4400): excinuclease ABC subunit A [K03701]
- uvrA (BTJ_1967): excinuclease ABC subunit A [K03701]
- uvrB (BTJ_3966): excinuclease ABC subunit B [K03702]
- uvrC (BTJ_135): excinuclease ABC subunit C [K03703]
- BTJ_1060: uvrD/REP helicase N-terminal domain protein [K03657; EC 5.6.2.4]
- polA (BTJ_4932): DNA polymerase I family protein [K02335; EC 2.7.7.7]
- ligA (BTJ_467): DNA ligase, NAD-dependent [K01972; EC 6.5.1.2]
- BTJ_3463: DEAD_2 family protein [K10844; EC 5.6.2.3]
